Cardiolipin Biosynthesis CL(20:5(5Z,8Z,11Z,14Z,17Z)/18:4(6Z,9Z,12Z,15Z)/22:5(4Z,7Z,10Z,13Z,16Z)/16:0) (SMP0326959)

Organism: Mus musculus
Category: Metabolite Pathway / Metabolic

Reactions among these elements:
1. Dihydroxyacetone phosphate + NADH => Glycerol 3-phosphate + NAD; catalyst: Glycerol-3-phosphate dehydrogenase [NAD(+)], cytoplasmic (Gpd1)
2. Eicosapentaenoyl-CoA + Glycerol 3-phosphate => Coenzyme A + LysoPA(20:5(5Z,8Z,11Z,14Z,17Z)/0:0); catalyst: Glycerol-3-phosphate acyltransferase (Gpam)

Proteins:
Glycerol-3-phosphate dehydrogenase [NAD(+)], cytoplasmic (Gpd1, P13707); Glycerol-3-phosphate dehydrogenase [NAD(+)], cytoplasmic (Gpd1, Q5DTS5); 1-Acyl-sn-glycerol-3-phosphate acyltransferase epsilon (Agpat5, Q9D1E8); 1-acyl-sn-glycerol-3-phosphate acyltransferase epsilon (Agpat5, Q8CGN6); Phosphatidate cytidylyltransferase 2 (Cds2, Q99L43); Phosphatidate cytidylyltransferase 2 (Cds2, Q6NSU1); CDP-diacylglycerol--glycerol-3-phosphate 3-phosphatidyltransferase, mitochondrial (Pgs1, Q8BHF7); CDP-diacylglycerol--glycerol-3-phosphate 3-phosphatidyltransferase, mitochondrial (Pgs1, Q8R4R7); Phosphatidylglycerophosphatase and protein-tyrosine phosphatase 1 (Ptpmt1, Q66GT5); Phosphatidylglycerophosphatase and protein-tyrosine phosphatase 1 (Ptpmt1, Q9D622); Glycerol-3-phosphate acyltransferase; Cardiolipin synthase

Genes in the diagram:
Gpam, Crls1

Metabolites:
CDP-DG(22:5(4Z,7Z,10Z,13Z,16Z)/16:0); Coenzyme A; Cytidine monophosphate; Cytidine triphosphate; Dihydroxyacetone phosphate; Eicosapentaenoyl-CoA; Glycerol 3-phosphate; Hydrogen Ion; LysoPA(20:5(5Z,8Z,11Z,14Z,17Z)/0:0); NAD; NADH; PA(20:5(5Z,8Z,11Z,14Z,17Z)/18:4(6Z,9Z,12Z,15Z)); PG(16:0/16:0); Phosphate; Pyrophosphate; Stearidonoyl-CoA; Water

Description:
Cardiolipin (CL) is an important component of the inner mitochondrial membrane where it constitutes about 20% of the total lipid composition. It is essential for the optimal function of numerous enzymes that are involved in mitochondrial energy metabolism (Wikipedia). Cardiolipin biosynthesis occurs mainly in the mitochondria, but there also exists an alternative synthesis route for CDP-diacylglycerol that takes place in the endoplasmic reticulum. This second route may supplement this pathway. All membrane-localized enzymes are coloured dark green in the image. First, dihydroxyacetone phosphate (or glycerone phosphate) from glycolysis is used by the cytosolic enzyme glycerol-3-phosphate dehydrogenase [NAD(+)] to synthesize sn-glycerol 3-phosphate. Second, the mitochondrial outer membrane enzyme glycerol-3-phosphate acyltransferase esterifies an acyl-group to the sn-1 position of sn-glycerol 3-phosphate to form 1-acyl-sn-glycerol 3-phosphate (lysophosphatidic acid or LPA). Third, the enzyme 1-acyl-sn-glycerol-3-phosphate acyltransferase converts LPA into phosphatidic acid (PA or 1,2-diacyl-sn-glycerol 3-phosphate) by esterifying an acyl-group to the sn-2 position of the glycerol backbone. PA is then transferred to the inner mitochondrial membrane to continue cardiolipin synthesis. Fourth, magnesium-dependent phosphatidate cytidylyltransferase catalyzes the conversion of PA into CDP-diacylglycerol. Fifth, CDP-diacylglycerol--glycerol-3-phosphate 3-phosphatidyltransferase synthesizes phosphatidylglycerophosphate (PGP). Sixth, phosphatidylglycerophosphatase and protein-tyrosine phosphatase dephosphorylates PGP to form phosphatidylglycerol (PG). Last, cardiolipin synthase catalyzes the synthesis of cardiolipin by transferring a phosphatidyl group from a second CDP-diacylglycerol to PG. It requires a divalent metal cation cofactor.

References:
PMID 3027100, PMID 3755721, PMID 3015943, PMID 1721057, PMID 16682971, PMID 16141072